A KEGG organism pathway
Organism: Klebsiella sp. X13 (Prokaryotes > Bacteria > Enterobacteria > Klebsiella)
The steps and any description are KEGG's general ones. This genome's genes are matched to them by orthology.

Reaction sequence 1
(1) 3-Phospho-D-glycerate => 3-Phosphonooxypyruvate. 3-Phospho-D-glycerate + NAD+ <=> 3-Phosphonooxypyruvate + NADH + H+ (R01513, EC 1.1.1.95). Catalysed by D-3-phosphoglycerate dehydrogenase / 2-oxoglutarate reductase: DSD31_04225, DSD31_18430.
(2) 3-Phosphonooxypyruvate => O-Phospho-L-serine. O-Phospho-L-serine + 2-Oxoglutarate <=> 3-Phosphonooxypyruvate + L-Glutamate (R04173, EC 2.6.1.52). Catalysed by phosphoserine aminotransferase: DSD31_16850.
(3) O-Phospho-L-serine => L-Serine. O-Phospho-L-serine + H2O <=> L-Serine + Orthophosphate (R00582, EC 3.1.3.3). Catalysed by phosphoserine phosphatase: DSD31_21960.

Reaction sequence 2 (genes listed for only part of it)
(1) Formaldehyde => Glycerone. Reaction R01440. No gene is listed for this step.
(2) Glycerone => Glycerone phosphate. Reaction R01011. No gene is listed for this step.
(3) Glycerone phosphate <=> D-Fructose 1,6-bisphosphate. D-Fructose 1,6-bisphosphate <=> Glycerone phosphate + D-Glyceraldehyde 3-phosphate (R01068, EC 4.1.2.13). Catalysed by fructose-bisphosphate aldolase, class II: DSD31_04190, DSD31_25385; fructose-bisphosphate aldolase, class I: DSD31_08210, DSD31_13065.
(4) D-Fructose 1,6-bisphosphate => D-Fructose 6-phosphate. D-Fructose 1,6-bisphosphate + H2O <=> D-Fructose 6-phosphate + Orthophosphate (R00762, EC 3.1.3.11). Catalysed by fructose-1,6-bisphosphatase II: glpX (DSD31_00580); fructose-1,6-bisphosphatase I: DSD31_23255.

Further reactions
* Glycine => L-Serine. 5,10-Methylenetetrahydrofolate + Glycine + H2O <=> Tetrahydrofolate + L-Serine (R00945, EC 2.1.2.1). Catalysed by glycine hydroxymethyltransferase: DSD31_06475.
* 2-Phospho-D-glycerate <=> Phosphoenolpyruvate. 2-Phospho-D-glycerate <=> Phosphoenolpyruvate + H2O (R00658, EC 4.2.1.11). Catalysed by enolase 1/2/3: DSD31_05160.
* Phosphoenolpyruvate => Oxaloacetate. Orthophosphate + Oxaloacetate <=> H2O + Phosphoenolpyruvate + CO2 (R00345, EC 4.1.1.31). Catalysed by phosphoenolpyruvate carboxylase: DSD31_25145.
* Oxaloacetate => (S)-Malate. (S)-Malate + NAD+ <=> Oxaloacetate + NADH + H+ (R00342, EC 1.1.1.37). Catalysed by malate dehydrogenase: DSD31_02600.
* Acetate <=> Acetyl phosphate. ATP + Acetate <=> ADP + Acetyl phosphate (R00315, EC 2.7.2.1). Catalysed by acetate kinase: DSD31_07455.
* Acetyl phosphate <=> Acetyl-CoA. Acetyl-CoA + Orthophosphate <=> CoA + Acetyl phosphate (R00230, EC 2.3.1.8). Catalysed by phosphate acetyltransferase: DSD31_07450.
* Acetate <=> Acetyl-CoA. ATP + Acetate + CoA <=> AMP + Diphosphate + Acetyl-CoA (R00235, EC 6.2.1.1). Catalysed by acetyl-CoA synthetase: acs (DSD31_23980).
* (2R)-3-Sulfolactate => 3-Sulfopyruvate. (2R)-3-Sulfolactate + NAD+ <=> 3-Sulfopyruvate + NADH + H+ (R07136, EC 1.1.1.37). Catalysed by malate dehydrogenase: DSD31_02600.
* D-Fructose 6-phosphate => D-Fructose 1,6-bisphosphate. ATP + D-Fructose 6-phosphate <=> ADP + D-Fructose 1,6-bisphosphate (R00756, EC 2.7.1.11). Catalysed by 6-phosphofructokinase 1: pfkA (DSD31_25240), DSD31_25400; 6-phosphofructokinase 2: DSD31_10450.
* L-Serine => 5,10-Methylenetetrahydromethanopterin. L-Serine + 5,6,7,8-Tetrahydromethanopterin <=> 5,10-Methylenetetrahydromethanopterin + Glycine + H2O (R09099, EC 2.1.2.1). Catalysed by glycine hydroxymethyltransferase: DSD31_06475.
* 2-Phospho-D-glycerate <=> 3-Phospho-D-glycerate (R01518, EC 5.4.2.11, 5.4.2.12). Catalysed by 2,3-bisphosphoglycerate-dependent phosphoglycerate mutase: DSD31_17770; 2,3-bisphosphoglycerate-independent phosphoglycerate mutase: DSD31_00770; 2,3-bisphosphoglycerate-dependent phosphoglycerate mutase: DSD31_15415, DSD31_21925.
* Formate => CO2. Formate + NAD+ <=> H+ + CO2 + NADH (R00519, EC 1.17.1.9). Catalysed by formate dehydrogenase major subunit: DSD31_25415, fdnG (DSD31_25420); formate dehydrogenase iron-sulfur subunit: fdxH (DSD31_25425); formate dehydrogenase subunit gamma: DSD31_25430.
* CO2 => Formate. CO2 + Hydrogen <=> Formate (R12754, EC 1.17.98.5). Catalysed by formate dehydrogenase (hydrogenase) / hydrogen-dependent carbon dioxide reductase: DSD31_10845, DSD31_11190, DSD31_23960.
* Pyruvate => Phosphoenolpyruvate. ATP + Pyruvate + H2O <=> AMP + Phosphoenolpyruvate + Orthophosphate (R00199, EC 2.7.9.2). Catalysed by pyruvate, water dikinase: DSD31_10565.
* S-(Hydroxymethyl)glutathione => S-Formylglutathione. S-(Hydroxymethyl)glutathione + NAD+ <=> S-Formylglutathione + NADH + H+ (R06983, EC 1.1.1.284). Catalysed by S-(hydroxymethyl)glutathione dehydrogenase / alcohol dehydrogenase: DSD31_13920.
* S-Formylglutathione => Formate. S-Formylglutathione + H2O <=> Formate + Glutathione (R00527, EC 3.1.2.12). Catalysed by S-formylglutathione hydrolase: fghA (DSD31_07950).

Compounds on the reference map, across all species
CO2; Pyruvate; Acetyl-CoA; Acetate; Oxaloacetate; Glycine; Glyoxylate; Formate; L-Serine; Formaldehyde; Phosphoenolpyruvate; L-Tyrosine; D-Fructose 6-phosphate; Tetrahydrofolate; Glycerone phosphate; D-Glyceraldehyde 3-phosphate; Methanol; 5,10-Methylenetetrahydrofolate; (S)-Malate; Hydroxypyruvate; Glycerone; 3-Phospho-D-glycerate; D-Ribulose 5-phosphate; Methylamine; Acetyl phosphate; D-Xylulose 5-phosphate; CO; D-Glycerate; 2-Oxoadipate; D-Fructose 1,6-bisphosphate; Tyramine; Dimethylamine; Trimethylamine; Sulfoacetaldehyde; 2-Phospho-D-glycerate; Methanofuran; Coenzyme F420; Formylmethanofuran; O-Phospho-L-serine; S-Formylglutathione; N-Methyl-L-glutamate; Reduced coenzyme F420; Trimethylamine N-oxide; 5,6,7,8-Tetrahydromethanopterin; 5-Formyl-5,6,7,8-tetrahydromethanopterin; Methane; 3-Phosphonooxypyruvate; Coenzyme M; 2-(Methylthio)ethanesulfonate; 5,10-Methenyltetrahydromethanopterin; L-Malyl-CoA; 5,10-Methylenetetrahydromethanopterin; 5-Methyl-5,6,7,8-tetrahydromethanopterin; Coenzyme B; 5-Amino-6-(1-D-ribitylamino)uracil; Coenzyme M 7-mercaptoheptanoylthreonine-phosphate heterodisulfide; 3-Sulfopyruvate; D-arabino-Hex-3-ulose 6-phosphate; (2R)-O-Phospho-3-sulfolactate; (2R)-3-Sulfolactate; S-(Hydroxymethyl)glutathione; (R)-(Homo)2-citrate; 2-Oxopimelate; 2-Oxosuberate; 7-Oxoheptanoic acid; 7-Mercaptoheptanoic acid; 7-Mercaptoheptanoylthreonine; (-)-threo-Iso(homo)2-citrate; (R)-(Homo)3-citrate; (-)-threo-Iso(homo)3-citrate; 5-Methyl-H4SPT; Tetrahydrosarcinapterin; Coenzyme F420-3; Coenzyme F420-1; Coenzyme F420-0; 7,8-Didemethyl-8-hydroxy-5-deazariboflavin; (2S)-Lactyl-2-diphospho-5'-guanosine; (2S)-2-Phospholactate; cis-(Homo)2-aconitate; cis-(Homo)3-aconitate; gamma-Glutamyltyramine; (5-Formylfuran-3-yl)methyl phosphate; [5-(Aminomethyl)furan-3-yl]methyl phosphate; [5-(Aminomethyl)furan-3-yl]methyl diphosphate; (4-{4-[2-(gamma-L-Glutamylamino)ethyl]phenoxymethyl}furan-2-yl)methanamine; 5-Amino-5-(4-hydroxybenzyl)-6-(D-ribitylimino)-5,6-dihydrouracil; Dehydro coenzyme F420-0; Enolpyruvoyl-2-diphospho-5'-guanosine

This pathway is Methane metabolism - Klebsiella sp. X13.
KEGG pathway rao00680
Class: Metabolism > Energy metabolism

Methane is metabolized principally by methanotrophs and methanogens in the global carbon cycle. Methanotrophs consume methane as the only source of carbon, while methanogens produce methane as a metabolic byproduct. Methylotrophs, which are microorganisms that can obtain energy for growth by oxidizing one-carbon compounds, such as methanol and methane, are situated between methanotrophs and methanogens. Methanogens can obtain energy for growth by converting a limited number of substrates to methane under anaerobic conditions. Three types of methanogenic pathways are known: CO2 to methane, methanol to methane, and acetate to methane. Methanogens use 2-mercaptoethanesulfonate (CoM; coenzyme M) as the terminal methyl carrier in methanogenesis and have four enzymes for CoM biosynthesis. Coenzyme B-Coenzyme M heterodisulfide reductase (Hdr), requiring for the final reaction steps of methanogenic pathway, is divided into two types: cytoplasmic HdrABC in most methanogens and membrane-bound HdrED in Methanosarcina species. In methanotrophs and methyltrophs methane is oxidized to form formaldehyde, which is at the diverging point for further oxidation to CO2 for energy source and assimilation for biosynthesis. There are three pathways that convert formaldehyde to C2 or C3 compounds: serine pathway, ribulose monophosphate pathway, and xylulose monophosphate pathway. The first two pathways are found in prokaryotes and the third is found in yeast. As a special case of methylotrophs, various amines can be used as carbon sources in trimethylamine metabolism.

Modules complete in this genome
* Serine biosynthesis, glycerate-3P => serine (M00020)

Related pathways
* Glycolysis / Gluconeogenesis; Pentose phosphate pathway; Glycine, serine and threonine metabolism; Lysine biosynthesis; Glyoxylate and dicarboxylate metabolism; Other carbon fixation pathways; Riboflavin metabolism; Folate biosynthesis; Nitrogen metabolism; Sulfur metabolism
